A KEGG organism pathway
Organism: Allobosea sp. F3-2 (Prokaryotes > Bacteria > Alphaproteobacteria > Allobosea)
Genes are placed on KEGG's reference pathway by orthology. The organism may not use every step.

[Reactions]
di-trans,poly-cis-Undecaprenyl diphosphate => di-trans,poly-cis-Undecaprenyl phosphate. di-trans,poly-cis-Undecaprenyl diphosphate + H2O <=> di-trans,poly-cis-Undecaprenyl phosphate + Orthophosphate (R05627, EC 3.6.1.27). Catalysed by undecaprenyl-diphosphatase: FQV39_15415; undecaprenyl-diphosphatase: FQV39_12770.
N-Acetyl-alpha-D-glucosaminyl-diphospho-ditrans,octacis-undecaprenol + UDP-N-acetyl-D-mannosamine => N-Acetyl-beta-D-mannosaminyl-(1->4)-N-acetyl-alpha-D-glucosaminyl-diphospho-ditrans,octacis-undecaprenol. UDP-N-acetyl-D-mannosamine + N-Acetyl-alpha-D-glucosaminyl-diphospho-ditrans,octacis-undecaprenol <=> N-Acetyl-beta-D-mannosaminyl-(1->4)-N-acetyl-alpha-D-glucosaminyl-diphospho-ditrans,octacis-undecaprenol + UDP (R06129, EC 2.4.1.187). Catalysed by N-acetylglucosaminyldiphosphoundecaprenol N-acetyl-beta-D-mannosaminyltransferase: FQV39_08155.

The pathway described above: Teichoic acid biosynthesis - Allobosea sp. F3-2
KEGG pathway bof00552
Class: Metabolism > Glycan biosynthesis and metabolism
